Sphingolipid metabolism in Legionella pneumophila serogroup 1 (strain 2300/99 Alcoy)
Subsystem of Path2Models BMID000000141414, a genome-scale metabolic model of Legionella pneumophila serogroup 1 (strain 2300/99 Alcoy). It holds 1 reaction and 1 gene.
The model assigns no subsystems; reactions are grouped by the KEGG pathway of their KEGG reaction, so a group may be only a fragment of its pathway. Arrows are two-way because the pipeline did not curate directions.

- (2S,3R)-2-azaniumyl-3-hydroxyoctadecyl phosphate ⇌ phosphoethanolamine + hexadecanal in the intracellular. Sphinganine-1-phosphate pamlmitaldehyde-lyase (EC 4.1.2.27), encoded by MetaCyc_GHRR_2299_MONOMER.